AGORA2 Serratia marcescens LCT SM213: Peptide metabolism
Organism: Serratia marcescens LCT SM213
18 reactions and 7 genes.

1. Hydrolysis of L-alanyl-L-aspartate, EC 3.4.11.23
   L-alanyl-L-aspartate + H2O ⇌ L-alanine + L-aspartate  (cytosol)
   Genes: (UUS_RS0111655 or UUS_RS0119875) or UUS_RS0115765 or UUS_RS0109730 or UUS_RS0113880 or UUS_RS0110700 or UUS_RS0119040 or UUS_RS0110700

2. Hydrolysis of L-alanyl-L-glutamine, EC 3.4.11.23
   L-alanyl-L-glutamine + H2O ⇌ L-alanine + L-glutamine  (cytosol)
   Genes: (UUS_RS0111655 or UUS_RS0119875) or UUS_RS0115765 or UUS_RS0109730 or UUS_RS0113880 or UUS_RS0110700 or UUS_RS0119040 or UUS_RS0110700

3. Hydrolysis of L-alanyl-L-glutamate, EC 3.4.11.23
   L-alanyl-L-glutamate + H2O ⇌ L-alanine + L-glutamate  (cytosol)
   Genes: (UUS_RS0111655 or UUS_RS0119875) or UUS_RS0115765 or UUS_RS0109730 or UUS_RS0113880 or UUS_RS0110700 or UUS_RS0119040 or UUS_RS0110700

4. Hydrolysis of L-alanylglycine, EC 3.4.11.23
   L-alanylglycine + H2O ⇌ L-alanine + Glycine  (cytosol)
   Genes: (UUS_RS0111655 or UUS_RS0119875) or UUS_RS0115765 or UUS_RS0109730 or UUS_RS0113880 or UUS_RS0110700 or UUS_RS0119040 or UUS_RS0110700

5. Hydrolysis of L-alanyl-L-histidine, EC 3.4.11.23
   L-alanyl-L-histidine + H2O ⇌ L-alanine + L-histidine  (cytosol)
   Genes: (UUS_RS0111655 or UUS_RS0119875) or UUS_RS0115765 or UUS_RS0109730 or UUS_RS0113880 or UUS_RS0110700 or UUS_RS0119040 or UUS_RS0110700

6. Hydrolysis of L-alanyl-L-leucine, EC 3.4.11.23
   L-alanyl-L-leucine + H2O ⇌ L-alanine + L-leucine  (cytosol)
   Genes: (UUS_RS0111655 or UUS_RS0119875) or UUS_RS0115765 or UUS_RS0109730 or UUS_RS0113880 or UUS_RS0110700 or UUS_RS0119040 or UUS_RS0110700

7. Hydrolysis of L-alanyl-L-threonine, EC 3.4.11.23
   L-alanyl-L-threonine + H2O ⇌ L-alanine + L-threonine  (cytosol)
   Genes: (UUS_RS0119875 or UUS_RS0111655) or UUS_RS0115765 or UUS_RS0109730 or UUS_RS0113880 or UUS_RS0110700 or UUS_RS0119040 or UUS_RS0110700

8. Hydrolysis of L-methionyl-L-alanine, EC 3.4.11.23
   H2O + L-methionyl-L-alanine ⇌ L-alanine + L-methionine  (cytosol)
   Genes: (UUS_RS0119875 or UUS_RS0111655) or UUS_RS0115765 or UUS_RS0109730 or UUS_RS0113880 or UUS_RS0110700 or UUS_RS0119040 or UUS_RS0110700

9. Hydrolysis of Glycyl-L-methionine, EC 3.4.11.23
   Glycyl-L-methionine + H2O ⇌ Glycine + L-methionine  (cytosol)
   Genes: (UUS_RS0119875 or UUS_RS0111655) or UUS_RS0115765 or UUS_RS0109730 or UUS_RS0113880 or UUS_RS0110700 or UUS_RS0119040 or UUS_RS0110700

10. Hydrolysis of Glycyl-L-asparagine, EC 3.4.11.23
   Glycyl-L-asparagine + H2O ⇌ L-asparagine + Glycine  (cytosol)
   Genes: (UUS_RS0119875 or UUS_RS0111655) or UUS_RS0115765 or UUS_RS0109730 or UUS_RS0113880 or UUS_RS0110700 or UUS_RS0119040 or UUS_RS0110700

11. Hydrolysis of Glycyl-L-aspartate, EC 3.4.11.23
   Glycyl-L-aspartate + H2O ⇌ L-aspartate + Glycine  (cytosol)
   Genes: (UUS_RS0119875 or UUS_RS0111655) or UUS_RS0115765 or UUS_RS0109730 or UUS_RS0113880 or UUS_RS0110700 or UUS_RS0119040 or UUS_RS0110700

12. Hydrolysis of Glycyl-L-glutamine, EC 3.4.11.23
   Glycyl-L-glutamine + H2O ⇌ L-glutamine + Glycine  (cytosol)
   Genes: (UUS_RS0111655 or UUS_RS0119875) or UUS_RS0115765 or UUS_RS0109730 or UUS_RS0113880 or UUS_RS0110700 or UUS_RS0119040 or UUS_RS0110700

13. Hydrolysis of Glycyl-L-glutamate, EC 3.4.11.23
   Glycyl-L-glutamate + H2O ⇌ L-glutamate + Glycine  (cytosol)
   Genes: (UUS_RS0111655 or UUS_RS0119875) or UUS_RS0115765 or UUS_RS0109730 or UUS_RS0113880 or UUS_RS0110700 or UUS_RS0119040 or UUS_RS0110700

14. Hydrolysis of Glycylleucine, EC 3.4.11.2
   Glycylleucine + H2O ⇌ Glycine + L-leucine  (cytosol)
   Genes: (UUS_RS0111655 or UUS_RS0119875) or UUS_RS0115765 or UUS_RS0109730 or UUS_RS0113880 or UUS_RS0110700 or UUS_RS0119040 or UUS_RS0110700

15. Hydrolysis of Glycylphenylalanine, EC 3.4.11.2
   Glycylphenylalanine + H2O ⇌ Glycine + L-phenylalanine  (cytosol)
   Genes: (UUS_RS0111655 or UUS_RS0119875) or UUS_RS0115765 or UUS_RS0109730 or UUS_RS0113880 or UUS_RS0110700 or UUS_RS0119040 or UUS_RS0110700

16. Hydrolysis of Prolylglycine, EC 3.4.13.18
   Glycylproline + H2O ⇌ Glycine + L-proline  (cytosol)
   Genes: (UUS_RS0111655 or UUS_RS0119875) or UUS_RS0115765 or UUS_RS0109730 or UUS_RS0113880 or UUS_RS0110700 or UUS_RS0119040 or UUS_RS0110700

17. Hydrolysis of Glycyl-L-tyrosine, EC 3.4.11.23
   Glycyl-L-tyrosine + H2O ⇌ Glycine + L-tyrosine  (cytosol)
   Genes: (UUS_RS0111655 or UUS_RS0119875) or UUS_RS0115765 or UUS_RS0109730 or UUS_RS0113880 or UUS_RS0110700 or UUS_RS0119040 or UUS_RS0110700

18. Gly-Cys aminopeptidase
   Gly-Cys + H2O → L-cysteine + Glycine  (cytosol)
   Genes: (UUS_RS0111655 or UUS_RS0119875) or UUS_RS0115765 or UUS_RS0109730 or UUS_RS0113880 or UUS_RS0110700 or UUS_RS0119040 or UUS_RS0110700

Genes: UUS_RS0111655, UUS_RS0119875, UUS_RS0115765, UUS_RS0109730, UUS_RS0113880, UUS_RS0110700, UUS_RS0119040